One subsystem of AGORA2 Enterococcus faecium UAA951, a genome-scale metabolic model of Enterococcus faecium UAA951, version 2.01: 3 reactions and 3 genes.

1. Superoxide Dismutase, EC 1.15.1.1
   2 H+ + 2 superoxide => Hydrogen peroxide + O2  (cytosol)
   Genes: U9I_RS12350

2. hydrogen peroxide reductase (thioredoxin), EC 1.11.1.7
   Hydrogen peroxide + Reduced thioredoxin => 2 H2O + Oxidized thioredoxin  (cytosol)
   Genes: U9I_RS11210

3. Hydrogen-Peroxide:Hydrogen-Peroxide Oxidoreductase Ec:1.11.1.6
   2 Hydrogen peroxide => 2 H2O + O2  (cytosol)
   Genes: U9I_RS14300

Genes: U9I_RS12350, U9I_RS11210, U9I_RS14300

Subsystem: ROS detoxification